568814.3 (emmamglass/Bacterial_Pathogens_GENRE_Database): Chloroalkane and chloroalkene degradation
Organism: Streptococcus suis BM407
4 reactions and 5 genes.
The model file names no subsystems; reactions are grouped by the subsystem or pathway that their identifiers have in BiGG, VMH, KEGG or MetaCyc, so a group may be only a fragment of its pathway.
Identifiers like dia:Dtpsy_1592 are KEGG genes, often of other species, which seem to stand in for this genome's matching genes.

1. cis-1,3-Dichloropropene chlorohydrolase (rxn03669_c), EC 3.8.1.5
   cis-1,3-Dichloropropene + H2O <-> H+ + Cl- + cis-3-Chloro-2-propene-1-ol  (cytosol)
   Genes: dia:Dtpsy_1592

2. 1,2-Dichloroethane halidohydrolase (rxn03596_c), EC 3.8.1.5
   Dutch liquid + H2O <-> 2-Chloroethanol + H+ + Cl-  (cytosol)
   Genes: dia:Dtpsy_1592

3. trans-1,3-Dichloropropene chlorohydrolase (rxn03668_c), EC 3.8.1.5
   trans-1,3-Dichloropropene + H2O <-> trans-3-Chloro-2-propene-1-ol + H+ + Cl-  (cytosol)
   Genes: dia:Dtpsy_1592

4. cis-3-Chloro-2-propene-1-ol:NAD+ oxidoreductase (rxn14089_c), EC 1.1.1.1
   cis-3-Chloro-2-propene-1-ol + NAD <-> cis-3-Chloroallyl aldehyde + NADH + H+  (cytosol)
   Genes: ssb:SSUBM407_0572 or ssb:SSUBM407_0252 or ssb:SSUBM407_0251 or lpl:lp_0082